AGORA 1.03 Yersinia bercovieri ATCC 43970: Vitamin B6 metabolism
Organism: Yersinia bercovieri ATCC 43970
14 reactions and 14 genes.

1. Erythrose 4-phosphate dehydrogenase, EC 1.2.1.72
   D-Erythrose 4-phosphate + H2O + NAD+ <=> 4-Phospho-D-erythronate + 2 H+ + NADH  (cytosol)
   Genes: 349968.3.peg.3488

2. Erythronate 4-phosphate (4per) dehydrogenase, EC 1.1.1.290
   4-Phospho-D-erythronate + NAD+ <=> H+ + NADH + 2-Oxo-3-hydroxy-4-phosphobutanoate  (cytosol)
   Genes: 349968.3.peg.2310 or 349968.3.peg.2577 or 349968.3.peg.3235

3. O-Phospho-4-hydroxy-L-threonine:2-oxoglutarate aminotransferase, EC 2.6.1.52
   L-glutamate(1-) + 2-Oxo-3-hydroxy-4-phosphobutanoate <=> 2-Oxoglutarate + O-Phospho-4-hydroxy-L-threonine  (cytosol)
   Genes: 349968.3.peg.109

4. 4-Hydroxy-L-threonine synthase, EC 4.2.3, 4.2.3.1
   H2O + O-Phospho-4-hydroxy-L-threonine => 4-Hydroxy-L-threonine + phosphate  (cytosol)
   Genes: g.1013.peg.3403

5. Pyridoxine 5-phosphate synthase
   1-deoxy-D-xylulose 5-phosphate + NAD+ + O-Phospho-4-hydroxy-L-threonine => CO2 + 2 H2O + H+ + NADH + Pyridoxine 5-phosphate + phosphate  (cytosol)
   Genes: 349968.3.peg.1297

6. Pyridoxine 5-Phosphate Oxidase
   O2 + Pyridoxine 5-phosphate => Hydrogen peroxide + Pyridoxal 5-phosphate  (cytosol)
   Genes: g.1013.peg.3498

7. pyridoxine 5-phosphate oxidase (anaerboic
   NAD+ + Pyridoxine 5-phosphate => H+ + NADH + Pyridoxal 5-phosphate  (cytosol)
   Genes: 349968.3.peg.576

8. NAD-dependent threonine 4-phosphate dehydrogenase
   NAD+ + O-Phospho-4-hydroxy-L-threonine <=> 2-Amino-3-oxo-4-phosphonooxybutyrate + H+ + NADH  (cytosol)
   Genes: g.1013.peg.272 or g.1013.peg.272

9. 4-hydroxythreonine-4-phosphate dehydrogenase
   2-Amino-3-oxo-4-phosphonooxybutyrate + H+ => 3-Amino-2-oxopropyl phosphate + CO2  (cytosol)
   Genes: g.1013.peg.272

10. pyridoxine 5-phosphate synthase
   3-Amino-2-oxopropyl phosphate + 1-deoxy-D-xylulose 5-phosphate => 2 H2O + H+ + Pyridoxine 5-phosphate + phosphate  (cytosol)
   Genes: g.1013.peg.739

11. Pyridoxamine Kinase, EC 2.7.1.35
   ATP + Pyridoxamine => ADP + H+ + Pyridoxamine 5-phosphate  (cytosol)
   Genes: g.1013.peg.3106 or g.1013.peg.3593

12. Pyridoxamine 5-Phosphate Oxidase
   H2O + O2 + Pyridoxamine 5-phosphate => Hydrogen peroxide + Ammonium + Pyridoxal 5-phosphate  (cytosol)
   Genes: 349968.3.peg.576

13. Pyridoxal Kinase, EC 2.7.1.35
   ATP + Pyridoxal => ADP + H+ + Pyridoxal 5-phosphate  (cytosol)
   Genes: 349968.3.peg.574

14. Pyridoxine Kinase, EC 2.7.1.35
   ATP + Pyridoxine => ADP + H+ + Pyridoxine 5-phosphate  (cytosol)
   Genes: g.1013.peg.3106 or g.1013.peg.3593